One subsystem of metaCyc (sthiele/pyasp), a genome-scale metabolic model of an organism or community that the file does not name: 9 reactions.
The model file names no subsystems; reactions are grouped by the subsystem or pathway that their identifiers have in BiGG, VMH, KEGG or MetaCyc, so a group may be only a fragment of its pathway.

1. FLAVONOL-3-O-GLUCOSYLTRANSFERASE-RXN
   UDP-D-glucose: C15H24N2O17P2 + a flavonol: <=> UDP: C9H11N2O12P2 + a flavonol-3-O-beta-D-glucoside:  (CCO-CYTOSOL)

2. UDP-glucose:flavonol 7-O-beta-D-glucosyltransferase
   UDP-D-glucose: C15H24N2O17P2 + a quercetin: C15H10O7 <=> quercetin 7-O-glucoside: C21H19O12 + UDP: C9H11N2O12P2  (CCO-CYTOSOL)

3. RXN-8265
   UDP-D-glucose: C15H24N2O17P2 + quercetin-3-glucoside: C21H19O12 <=> quercetin 3,5-O-diglucoside: C27H30O17 + UDP: C9H11N2O12P2  (CCO-CYTOSOL)

4. RXN-8267
   a quercetin: C15H10O7 + UDP-L-rhamnose: C15H22N2O16P2 <=> quercetin 3-O-rhamnoside: C21H19O11 + UDP: C9H11N2O12P2  (CCO-CYTOSOL)

5. RXN-8268
   UDP-D-glucose: C15H24N2O17P2 + quercetin 3-O-rhamnoside: C21H19O11 <=> quercetin 3-O-rhamnoside-7-O-glucoside: C27H30O16 + UDP: C9H11N2O12P2  (CCO-CYTOSOL)

6. RXN-8271
   UDP-D-glucose: C15H24N2O17P2 + quercetin-3-glucoside: C21H19O12 <=> quercetin 3,7-O-diglucoside: C27H30O17 + UDP: C9H11N2O12P2  (CCO-CYTOSOL)

7. RXN1F-462
   UDP-D-glucose: C15H24N2O17P2 + a quercetin: C15H10O7 <=> UDP: C9H11N2O12P2 + quercetin-3-glucoside: C21H19O12  (CCO-CYTOSOL)

8. RXNQT-4161
   quercetin-3-glucoside: C21H19O12 + UDP-L-rhamnose: C15H22N2O16P2 <=> quercetin-3-O-glucoside-7-O-rhamnoside: C27H30O16 + UDP: C9H11N2O12P2  (CCO-CYTOSOL)

9. RXNQT-4162
   H+: H + quercetin 3-O-rhamnoside: C21H19O11 + UDP-L-rhamnose: C15H22N2O16P2 <=> quercetin-3-rhamnoside-7-rhamnoside: C27H31O15 + UDP: C9H11N2O12P2  (CCO-CYTOSOL)

Subsystem: quercetin glycoside biosynthesis (Arabidopsis)